A KEGG organism pathway
Organism: Pasteurella multocida 36950 (Prokaryotes > Bacteria > other Gammaproteobacteria > Pasteurella)
Projected from a reference pathway through KEGG orthologs, so not all of it need apply to this organism.

[Reactions]
UDP-N-acetyl-D-glucosamine + di-trans,poly-cis-Undecaprenyl phosphate => N-Acetyl-alpha-D-glucosaminyl-diphospho-ditrans,octacis-undecaprenol. UDP-N-acetyl-D-glucosamine + di-trans,poly-cis-Undecaprenyl phosphate <=> N-Acetyl-alpha-D-glucosaminyl-diphospho-ditrans,octacis-undecaprenol + UMP (R12859, EC 2.7.8.33). Catalysed by UDP-GlcNAc:undecaprenyl-phosphate/decaprenyl-phosphate GlcNAc-1-phosphate transferase: wecA (Pmu_05240).

Name of this pathway: Teichoic acid biosynthesis - Pasteurella multocida 36950
KEGG pathway pmp00552
Class: Metabolism > Glycan biosynthesis and metabolism
